Transport [c, ce] in Saccharomyces cerevisiae S288C
Subsystem of tarmod3 (hongzhonglu/AlphaGEM), a genome-scale metabolic model of Saccharomyces cerevisiae S288C. It holds 35 reactions and 20 genes.

1. ergosterol transport
   ergosterol [ce] <=> ergosterol [cytosol]
   Genes: Q9C0Y5 or P41820
   Evidence: PMID 17434796

2. fecosterol transport
   fecosterol [ce] <=> fecosterol [cytosol]
   Genes: Q9C0Y5 or P41820
   Evidence: PMID 17434796

3. (1->3)-beta-D-glucan transport
   (1->3)-beta-D-glucan [ce] <=> (1->3)-beta-D-glucan [cytosol]

4. choline transport
   choline [ce] <=> choline [cytosol]
   Genes: unknown gene

5. zymosterol transport
   zymosterol [ce] <=> zymosterol [cytosol]
   Genes: Q9C0Y5 or P41820

6. ATP transport, cytoplasm-cell envelope
   ATP [cytosol] <=> ATP [ce]

7. ADP transport, cytoplasm-cell envelope
   ADP [cytosol] <=> ADP [ce]

8. H+ transport, cytoplasm-cell envelope
   H+ [cytosol] <=> H+ [ce]

9. phosphate transport, cytoplasm-cell envelope
   phosphate [cytosol] <=> phosphate [ce]
   Genes: O59712 or Q09852 or Q9C101 or Q9P6J9 or Q9Y7Q9 or O14237 or Q9USN4 or O42885

10. sn-glycero-3-phosphocholine transport, cell envelope-cytoplasm
   sn-glycero-3-phosphocholine [ce] <=> sn-glycero-3-phosphocholine [cytosol]
   Genes: Q9P3U6 or P78831 or Q9P3U7 or O74969 or Q9HDX4 or O14237 or O74849 or O13880 or O59833 or Q92339 or O94342

11. 1-(sn-glycero-3-phospho)-1D-myo-inositol transport, cell envelope-cytoplasm
   1-(sn-glycero-3-phospho)-1D-myo-inositol [ce] <=> 1-(sn-glycero-3-phospho)-1D-myo-inositol [cytosol]
   Genes: Q9P3U6 or P78831 or Q9P3U7 or O74969 or Q9HDX4 or O14237 or O74849 or O13880 or O59833 or Q92339 or O94342

12. palmitate transport, cell envelope-cytoplasm
   palmitate [ce] <=> palmitate [cytosol]

13. palmitoleate transport, cell envelope-cytoplasm
   palmitoleate [ce] <=> palmitoleate [cytosol]

14. stearate transport, cell envelope-cytoplasm
   stearate [ce] <=> stearate [cytosol]

15. oleate transport, cell envelope-cytoplasm
   oleate [ce] <=> oleate [cytosol]

16. icosanoyl-CoA transport, cell envelope-cytoplasm
   icosanoyl-CoA [ce] <=> icosanoyl-CoA [cytosol]

17. docosanoyl-CoA transport, cell envelope-cytoplasm
   docosanoyl-CoA [ce] <=> docosanoyl-CoA [cytosol]

18. tetracosanoyl-CoA transport, cell envelope-cytoplasm
   tetracosanoyl-CoA [ce] <=> tetracosanoyl-CoA [cytosol]

19. hexacosanoyl-CoA transport, cell envelope-cytoplasm
   hexacosanoyl-CoA [ce] <=> hexacosanoyl-CoA [cytosol]

20. 1-phosphatidyl-1D-myo-inositol 4,5-bisphosphate (1-16:0, 2-16:1) transport, cell envelope-cytoplasm
   1-phosphatidyl-1D-myo-inositol 4,5-bisphosphate (1-16:0, 2-16:1) [ce] <=> 1-phosphatidyl-1D-myo-inositol 4,5-bisphosphate (1-16:0, 2-16:1) [cytosol]

21. 1-phosphatidyl-1D-myo-inositol 4,5-bisphosphate (1-16:1, 2-16:1) transport, cell envelope-cytoplasm
   1-phosphatidyl-1D-myo-inositol 4,5-bisphosphate (1-16:1, 2-16:1) [ce] <=> 1-phosphatidyl-1D-myo-inositol 4,5-bisphosphate (1-16:1, 2-16:1) [cytosol]

22. 1-phosphatidyl-1D-myo-inositol 4,5-bisphosphate (1-18:0, 2-16:1) transport, cell envelope-cytoplasm
   1-phosphatidyl-1D-myo-inositol 4,5-bisphosphate (1-18:0, 2-16:1) [ce] <=> 1-phosphatidyl-1D-myo-inositol 4,5-bisphosphate (1-18:0, 2-16:1) [cytosol]

23. 1-phosphatidyl-1D-myo-inositol 4,5-bisphosphate (1-18:1, 2-16:1) transport, cell envelope-cytoplasm
   1-phosphatidyl-1D-myo-inositol 4,5-bisphosphate (1-18:1, 2-16:1) [ce] <=> 1-phosphatidyl-1D-myo-inositol 4,5-bisphosphate (1-18:1, 2-16:1) [cytosol]

24. 1-phosphatidyl-1D-myo-inositol 4,5-bisphosphate (1-16:0, 2-18:1) transport, cell envelope-cytoplasm
   1-phosphatidyl-1D-myo-inositol 4,5-bisphosphate (1-16:0, 2-18:1) [ce] <=> 1-phosphatidyl-1D-myo-inositol 4,5-bisphosphate (1-16:0, 2-18:1) [cytosol]

25. 1-phosphatidyl-1D-myo-inositol 4,5-bisphosphate (1-16:1, 2-18:1) transport, cell envelope-cytoplasm
   1-phosphatidyl-1D-myo-inositol 4,5-bisphosphate (1-16:1, 2-18:1) [ce] <=> 1-phosphatidyl-1D-myo-inositol 4,5-bisphosphate (1-16:1, 2-18:1) [cytosol]

26. 1-phosphatidyl-1D-myo-inositol 4,5-bisphosphate (1-18:0, 2-18:1) transport, cell envelope-cytoplasm
   1-phosphatidyl-1D-myo-inositol 4,5-bisphosphate (1-18:0, 2-18:1) [ce] <=> 1-phosphatidyl-1D-myo-inositol 4,5-bisphosphate (1-18:0, 2-18:1) [cytosol]

27. 1-phosphatidyl-1D-myo-inositol 4,5-bisphosphate (1-18:1, 2-18:1) transport, cell envelope-cytoplasm
   1-phosphatidyl-1D-myo-inositol 4,5-bisphosphate (1-18:1, 2-18:1) [ce] <=> 1-phosphatidyl-1D-myo-inositol 4,5-bisphosphate (1-18:1, 2-18:1) [cytosol]

28. 1-phosphatidyl-1D-myo-inositol 4-phosphate (1-16:0, 2-16:1) transport, cell envelope-cytoplasm
   1-phosphatidyl-1D-myo-inositol 4-phosphate (1-16:0, 2-16:1) [ce] <=> 1-phosphatidyl-1D-myo-inositol 4-phosphate (1-16:0, 2-16:1) [cytosol]

29. 1-phosphatidyl-1D-myo-inositol 4-phosphate (1-16:1, 2-16:1) transport, cell envelope-cytoplasm
   1-phosphatidyl-1D-myo-inositol 4-phosphate (1-16:1, 2-16:1) [ce] <=> 1-phosphatidyl-1D-myo-inositol 4-phosphate (1-16:1, 2-16:1) [cytosol]

30. 1-phosphatidyl-1D-myo-inositol 4-phosphate (1-18:0, 2-16:1) transport, cell envelope-cytoplasm
   1-phosphatidyl-1D-myo-inositol 4-phosphate (1-18:0, 2-16:1) [ce] <=> 1-phosphatidyl-1D-myo-inositol 4-phosphate (1-18:0, 2-16:1) [cytosol]

31. 1-phosphatidyl-1D-myo-inositol 4-phosphate (1-18:1, 2-16:1) transport, cell envelope-cytoplasm
   1-phosphatidyl-1D-myo-inositol 4-phosphate (1-18:1, 2-16:1) [ce] <=> 1-phosphatidyl-1D-myo-inositol 4-phosphate (1-18:1, 2-16:1) [cytosol]

32. 1-phosphatidyl-1D-myo-inositol 4-phosphate (1-16:0, 2-18:1) transport, cell envelope-cytoplasm
   1-phosphatidyl-1D-myo-inositol 4-phosphate (1-16:0, 2-18:1) [ce] <=> 1-phosphatidyl-1D-myo-inositol 4-phosphate (1-16:0, 2-18:1) [cytosol]

33. 1-phosphatidyl-1D-myo-inositol 4-phosphate (1-16:1, 2-18:1) transport, cell envelope-cytoplasm
   1-phosphatidyl-1D-myo-inositol 4-phosphate (1-16:1, 2-18:1) [ce] <=> 1-phosphatidyl-1D-myo-inositol 4-phosphate (1-16:1, 2-18:1) [cytosol]

34. 1-phosphatidyl-1D-myo-inositol 4-phosphate (1-18:0, 2-18:1) transport, cell envelope-cytoplasm
   1-phosphatidyl-1D-myo-inositol 4-phosphate (1-18:0, 2-18:1) [ce] <=> 1-phosphatidyl-1D-myo-inositol 4-phosphate (1-18:0, 2-18:1) [cytosol]

35. 1-phosphatidyl-1D-myo-inositol 4-phosphate (1-18:1, 2-18:1) transport, cell envelope-cytoplasm
   1-phosphatidyl-1D-myo-inositol 4-phosphate (1-18:1, 2-18:1) [ce] <=> 1-phosphatidyl-1D-myo-inositol 4-phosphate (1-18:1, 2-18:1) [cytosol]

Genes: Q9C0Y5, P41820, O59712, Q09852, Q9C101, Q9P6J9, Q9Y7Q9, O14237, Q9USN4, O42885, Q9P3U6, P78831, Q9P3U7, O74969, Q9HDX4, O74849, O13880, O59833, Q92339, O94342